D_formicigenerans (behzadk/ParaGEM): genome-scale metabolic model of an organism or community that the file does not name
File D_formicigenerans.xml in the GitHub repository behzadk/ParaGEM.

The model has 1326 reactions, 986 metabolites and 567 genes. Metabolites by compartment: cytosol 708, extracellular space 142, periplasm 136.
The model file names no subsystems; reactions are grouped by the subsystem or pathway that their identifiers have in BiGG, VMH, KEGG or MetaCyc, so a group may be only a fragment of its pathway.

Subsystems (reactions, genes):
- Exchange and demand reactions: 145, 0
- Cell Envelope Biosynthesis: 112, 34
- Glycerophospholipid metabolism: 110, 14
- Cofactor and Prosthetic Group Biosynthesis: 97, 72
- Transport, Inner Membrane: 90, 34
- Nucleotide Salvage Pathway: 81, 38
- Alternate Carbon Metabolism: 78, 70
- Transport: 77, 81
- Transport, Outer Membrane Porin: 46, 0
- Transport, extracellular: 37, 12
- Membrane Lipid Metabolism: 32, 4
- Inorganic Ion Transport and Metabolism: 29, 9
- Purine and Pyrimidine Biosynthesis: 21, 21
- Tyrosine, Tryptophan, and Phenylalanine Metabolism: 21, 16
- Glycolysis / Gluconeogenesis: 20, 26
- Arginine and proline metabolism: 18, 14
- Valine, leucine, and isoleucine metabolism: 15, 12
- Folate Metabolism: 14, 9
- Threonine and Lysine Metabolism: 13, 15
- Methionine Metabolism: 12, 12
- Histidine metabolism: 12, 12
- Pyruvate metabolism: 11, 11
- Lipids: 11, 3
- Reactions with no subsystem: 11, 13
- Citric Acid Cycle: 9, 5
- Cysteine Metabolism: 9, 9
- Glycine and Serine Metabolism: 9, 12
- Pentose phosphate pathway: 9, 8
- PHAs Metabolism: 8, 1
- Murein Recycling: 8, 4
- Nitrogen metabolism: 8, 4
- Cell wall: 8, 0
- Amino acids and related molecules: 7, 4
- Energy Metabolism: 7, 8
- Alanine and Aspartate Metabolism: 6, 5
- Transport, Outer Membrane: 6, 0
- Fatty acid synthesis: 6, 0
- Methylglyoxal Metabolism: 5, 6
- Carbohydrates and related molecules: 4, 3
- Aromatic Compound degradation: 4, 0
- Anaplerotic Reactions: 4, 3
- NAD Metabolism: 4, 2
- Amino Acid Metabolism: 4, 6
- Lysine biosynthesis: 3, 2
- Nucleotide Metabolism: 3, 3
- TCA cycle: 3, 4
- Oxidative Phosphorylation: 3, 8
- Pyrimidine metabolism: 3, 3
- Folate biosynthesis: 3, 2
- Pyrimidine catabolism: 3, 2
- Fatty acid activation: 3, 2
- Glutamate metabolism: 3, 5
- Glycine, serine, alanine, and threonine metabolism: 3, 3
- Murein Biosynthesis: 3, 2
- Coenzymes and prosthetic groups: 2, 1
- Tryptophan metabolism: 2, 2
- Glycine, serine and threonine metabolism: 2, 2
- Riboflavin metabolism: 2, 2
- Fatty Acid Degradation: 2, 2
- Vitamins and Cofactor Biosynthesis: 2, 2
- Biomass and maintenance functions: 2, 3
- Respiration: 2, 2
- Nucleotides: 1, 1
- Thiamine metabolism: 1, 1
- IMP Biosynthesis: 1, 1
- Glycerolipid metabolism: 1, 1
- Purine metabolism: 1, 1
- ATP-driven transport: 1, 3
- Other function: 1, 1
- Other Amino Acid Metabolism: 1, 1
- Fructose and mannose metabolism: 1, 1
- Methane metabolism: 1, 2
- Wood Ljungadhl Pathway: 1, 1
- Iron uptake and metabolism: 1, 0
- Teichoic acid biosynthesis: 1, 0
- Galactose metabolism: 1, 1
- One carbon pool by folate: 1, 2
- Glyoxylate Metabolism: 1, 1
- Glyoxylate and dicarboxylate metabolism: 1, 1
- Calvin cycle/Pentose phosphate pathway: 1, 1
- Nitrite metabolism: 1, 1
- Butanoate metabolism: 1, 0
- ICIT transport: 1, 0
- Starch and sucrose metabolism: 1, 2
- Nicotinate and nicotinamide metabolism: 1, 1
- Nitrate Reduction Pathway: 1, 0
- Valine, leucine and isoleucine degradation: 1, 0
- Photorespiration/Glyoxylate Degredation: 1, 1
- Aromatic Acid Breakdown: 1, 0
- Propanoate metabolism: 1, 1
- Central Metabolism: 1, 1
- Nucleotides and nucleic acids: 1, 1
- Pyridoxine Metabolism: 1, 0
- Raffinose Metabolism: 1, 1
- Pentose and glucuronate interconversions: 1, 0
- Alanine, aspartate and glutamate metabolism: 1, 0
- SUCC transport: 1, 1
- SUC transport: 1, 0
- Lipopolysaccharide biosynthesis: 1, 1
- Cofactor and Prosthetic Group Metabolism: 1, 4
- Aminosugar metabolism: 1, 1

Biomass reaction Biomass reaction: 0.0002165 10-Formyltetrahydrofolate + 0.498716 L-Alanine + 0.0002165 S-Adenosyl-L-methionine + 0.28717 L-Arginine + 0.234029 L-Asparagine + 0.234029 L-Aspartate + 52.5472 ATP + 0.00505328 Calcium + 0.00505328 Chloride + 0.00055921 Coenzyme A + 9.70851e-05 Co2+ + 0.129616 CTP + 0.000688333 Cu2+ + 0.0889105 L-Cysteine + 0.0254033 DATP + 0.0262295 DCTP + 0.0262295 DGTP + 0.0254033 DTTP + 0.0002165 Flavin adenine dinucleotide oxidized + 0.00651927 Fe2+ + 0.00758041 Fe3+ + 0.255489 L-Glutamine + 0.255489 L-Glutamate + 0.59478 Glycine + 0.000970851 Glycerol teichoic acid n45 unlinked unsubstituted + 0.000970851 Glycerol teichoic acid n45 unlinked D ala substituted + 0.000970851 Glycerol teichoic acid n45 unlinked glucose substituted + 0.208826 GTP + 47.1848 H2O + 0.0919765 L-Histidine + 0.28206 L-Isoleucine + 0.189503 Potassium + 0.437399 L-Leucine + 4.85426e-05 Lipoteichoic acid n24 linked glucose substituted + 4.85426e-05 Lipoteichoic acid n24 linked N acetyl D glucosamine + 4.85426e-05 Lipoteichoic acid n24 linked D alanine substituted + 4.85426e-05 Lipoteichoic acid n24 linked unsubstituted + 0.333158 L-Lysine + 0.149206 L-Methionine + 0.00842213 Magnesium + 0.0002165 5,10-Methylenetetrahydrofolate + 0.000670858 Mn2+ + 9.70851e-05 Menaquinol 8 + 0.00177763 Nicotinamide adenine dinucleotide + 0.00043397 Nicotinamide adenine dinucleotide phosphate + 0.00970851 Peptidoglycan subunit of Bacillus subtilis + 0.179865 L-Phenylalanine + 0.214611 L-Proline + 0.0002165 Pyridoxal 5'-phosphate + 0.0002165 Riboflavin + 0.209502 L-Serine + 0.00421155 Sulfate + 0.0002165 5,6,7,8-Tetrahydrofolate + 0.0002165 Thiamine diphosphate + 0.246292 L-Threonine + 0.0551861 L-Tryptophan + 0.133876 L-Tyrosine + 0.139904 UTP + 0.410827 L-Valine + 0.00033106 Zinc => 52.3774 ADP + 52.3774 H+ + 52.3732 Phosphate + 0.751345 Diphosphate